One subsystem of AGORA2 Escherichia coli 5905, a genome-scale metabolic model of Escherichia coli 5905, version 2.01: 14 reactions and 20 genes.

- L-alanine ⇌ D-alanine in the cytosol. Alanine Racemase (EC 5.1.1.1), encoded by 1005558.3.1887.peg or 1005558.3.5381.peg.
- 2 D-alanine + ATP → ADP + D-Alanyl-D-alanine + H+ + phosphate in the cytosol. D-alanine--D-alanine ligase (EC 6.3.2.4), no gene assigned.
- D-alanine + FAD + H2O → FADH2 + Ammonium + Pyruvate in the cytosol. D-Amino acid dehydrogenase (EC 1.4.99.1), encoded by WP_001266898.1 or BE22_RS16925.
- N-acetyl-L-aspartate(2-) + H2O → Acetate + L-aspartate in the cytosol. N-Acetyl-L-Aspartate Amidohydrolase (EC 3.5.1.15), encoded by BE22_RS12960.
- L-aspartate + ATP + L-citrulline → AMP + N(omega)-(L-Arginino)succinate + H+ + Diphosphate in the cytosol. Argininosuccinate Synthase (EC 6.3.4.5), encoded by 1005558.3.4432_23.peg.
- N(omega)-(L-Arginino)succinate ⇌ L-arginine + Fumarate in the cytosol. Argininosuccinate Lyase (EC 4.3.2.1), encoded by 1005558.3.1845_25.peg or 1005558.3.5286_26.peg.
- L-aspartate + ATP + L-glutamine + H2O → AMP + L-asparagine + L-glutamate + H+ + Diphosphate in the cytosol. Asparagine Synthase (Glutamine-Hydrolysing) (EC 6.3.5.4), encoded by 1005558.3.1112_11.peg.
- L-aspartate + ATP + Ammonium ⇌ ADP + L-asparagine + H+ + phosphate in the cytosol. L Aspartate ammonia ligase ADP forming, encoded by BE22_RS06000.
- L-asparagine + H+ + Hydroxylamine ⇌ L-Aspartylhydroxamate + Ammonium in the cytosol. L-Asparagine:hydroxylamine gamma-aspartyltransferase, encoded by WP_000785835.1.
- L-asparagine + H2O → L-aspartate + Ammonium in the cytosol. L-Asparagine Amidohydrolase / Cyanoamino Acid Metabolism / Nitrogen Metabolism Ec:3.5.1.1 Ec:3.5.1.38, encoded by 1005558.3.2724_16.peg or 1005558.3.4154_15.peg.
- L-aspartate + ATP + Ammonium → AMP + L-asparagine + H+ + Diphosphate in the cytosol. asparagine synthetase (EC 6.3.1.1), encoded by 1005558.3.5101.peg.
- L-aspartate → Fumarate + Ammonium in the cytosol. L-aspartase (EC 4.3.1.1), encoded by WP_000069437.1 or BE22_RS00330.
- 2-Oxoglutarate + L-aspartate ⇌ L-glutamate + Oxaloacetate in the cytosol. Aspartate Transaminase (EC 2.6.1.1), encoded by 1005558.3.1430.peg or 1005558.3.244.peg.
- threo-3-Hydroxy-L-aspartate ⇌ Ammonium + Oxaloacetate in the cytosol. threo-3-hydroxy-L-aspartate ammonia-lyase, encoded by WP_000695038.1 or BE22_RS20400.

Genes: 1005558.3.1887.peg, 1005558.3.5381.peg, 1005558.3.1845_25.peg, 1005558.3.5286_26.peg, 1005558.3.4432_23.peg, 1005558.3.1112_11.peg, 1005558.3.5101.peg, BE22_RS06000, WP_000069437.1, BE22_RS00330, 1005558.3.1430.peg, 1005558.3.244.peg, WP_001266898.1, BE22_RS16925, WP_000785835.1, BE22_RS12960, WP_000695038.1, BE22_RS20400, 1005558.3.2724_16.peg, 1005558.3.4154_15.peg

Subsystem: Alanine and aspartate metabolism